One subsystem of Gut microbiome atlas model msp_0627, a genome-scale metabolic model of Bifidobacterium breve (metagenomic species pangenome msp_0627): 5 reactions.
The model file names no subsystems; reactions are grouped by the subsystem or pathway that their identifiers have in BiGG, VMH, KEGG or MetaCyc, so a group may be only a fragment of its pathway.

- UDP-3-O-(beta-hydroxymyristoyl)-D-glucosamine + HMA -> H+ + UDP-2,3-bis(3-hydroxytetradecanoyl)glucosamine + ACP in the cytosol. UDP-3-O-(3-hydroxymyristoyl)glucosamine acyltransferase (EC 2.3.1.-), no gene assigned.
- UDP-2,3-bis(3-hydroxytetradecanoyl)glucosamine + Lipid X <-> UDP + Lipid A disaccharide in the cytosol. UDP-2,3-bis(3-hydroxytetradecanoyl)-beta-D-glucosamine:2,3-bis-(3- (EC 2.4.1.182), no gene assigned.
- ATP + Lipid A disaccharide -> ADP + Lipid IV(A) in the cytosol. ATP:2,3,2',3'-tetrakis(3-hydroxytetradecanoyl)-D-glucosaminyl-beta- (EC 2.7.1.130), no gene assigned.
- CMP-KDO + Lipid IV(A) <-> CMP + KDO-lipid IV(A) in the cytosol. 3-deoxy-D-manno-octulosonic acid transferase (EC 2.-.-.-), no gene assigned.
- CMP-KDO + KDO-lipid IV(A) <-> CMP + kdo2-lipid iva in the cytosol. 3-deoxy-D-manno-octulosonic acid transferase (EC 2.-.-.-), no gene assigned.

Subsystem: Lipopolysaccharide biosynthesis